Path2Models BMID000000141158: Isoquinoline alkaloid biosynthesis
Organism: Lactobacillus gasseri (strain ATCC 33323 / DSM 20243)
1 reaction.
The model assigns no subsystems; reactions are grouped by the KEGG pathway of their KEGG reaction, so a group may be only a fragment of its pathway. Arrows are two-way because the pipeline did not curate directions.

1. L-tyrosine:2-oxoglutarate aminotransferase (MNXR32524_i), EC 2.6.1.1, 2.6.1.5, 2.6.1.57, 2.6.1.9
   2-oxoglutarate + L-tyrosine zwitterion <=> 3-(4-hydroxyphenyl)pyruvate + L-glutamate  (intracellular)